Cardiolipin Biosynthesis CL(i-12:0/18:2(9Z,11Z)/i-12:0/a-15:0) (SMP0049232, PW050140)

Organism: Homo sapiens
Category: Disease

Summary:
Cardiolipin (CL) is an important component of the inner mitochondrial membrane where it constitutes about 20% of the total lipid composition. It is essential for the optimal function of numerous enzymes that are involved in mitochondrial energy metabolism. (Wikipedia) Cardiolipin biosynthesis occurs mainly in the mitochondria, but there also exists an alternative synthesis route for CDP-diacylglycerol that takes place in the endoplasmic reticulum. This second route may supplement this pathway. All membrane-localized enzymes are coloured dark green in the image. First, dihydroxyacetone phosphate (or glycerone phosphate) from glycolysis is used by the cytosolic enzyme glycerol-3-phosphate dehydrogenase [NAD(+)] to synthesize sn-glycerol 3-phosphate. Second, the mitochondrial outer membrane enzyme glycerol-3-phosphate acyltransferase esterifies an acyl-group to the sn-1 position of sn-glycerol 3-phosphate to form 1-acyl-sn-glycerol 3-phosphate (lysophosphatidic acid or LPA). Third, the enzyme 1-acyl-sn-glycerol-3-phosphate acyltransferase converts LPA into phosphatidic acid (PA or 1,2-diacyl-sn-glycerol 3-phosphate) by esterifying an acyl-group to the sn-2 position of the glycerol backbone. PA is then transferred to the inner mitochondrial membrane to continue cardiolipin synthesis. Fourth, magnesium-dependent phosphatidate cytidylyltransferase catalyzes the conversion of PA into CDP-diacylglycerol. Fifth, CDP-diacylglycerol--glycerol-3-phosphate 3-phosphatidyltransferase synthesizes phosphatidylglycerophosphate (PGP). Sixth, phosphatidylglycerophosphatase and protein-tyrosine phosphatase dephosphorylates PGP to form phosphatidylglycerol (PG). Last, cardiolipin synthase catalyzes the synthesis of cardiolipin by transferring a phosphatidyl group from a second CDP-diacylglycerol to PG. It requires a divalent metal cation cofactor. Newly synthesized cardiolipins undergo remodeling, a process carried out by the enzyme tafazzin. A mutated tafazzin gene disrupts this post-synthetic remodeling and causes Barth syndrome (BTHS), an X-linked human disease (PMID: 16973164). BTHS patients seem to lack acyl specificity and consequently, many potential cardiolipin species can exist (PMID: 16226238).

Proteins:
Phosphatidate cytidylyltransferase 2 (CDS2, O95674); Cardiolipin synthase (CRLS1, Q9UJA2); CDP-diacylglycerol--glycerol-3-phosphate 3-phosphatidyltransferase, mitochondrial (PGS1, Q32NB8); Glycerol-3-phosphate acyltransferase 1, mitochondrial (GPAM, Q9HCL2); Glycerol-3-phosphate dehydrogenase [NAD(+)], cytoplasmic (GPD1, P21695); Phosphatidylglycerophosphatase and protein-tyrosine phosphatase 1 (PTPMT1, Q8WUK0); 1-acyl-sn-glycerol-3-phosphate acyltransferase epsilon (AGPAT5, Q9NUQ2)

Metabolites:
(9Z,11Z)-Octadecadienoyl-CoA; CDP-DG(i-12:0/18:2(9Z,11Z)); CDP-DG(i-12:0/a-15:0); CL(i-12:0/18:2(9Z,11Z)/i-12:0/a-15:0); Coenzyme A; Cytidine monophosphate; Cytidine triphosphate; Dihydroxyacetone phosphate; Glycerol 3-phosphate; Hydrogen Ion; Isododecanoyl-CoA; LPA(i-12:0/0:0); NAD; NADH; PA(i-12:0/18:2(9Z,11Z)); PG(i-12:0/18:2(9Z,11Z)); PGP(i-12:0/18:2(9Z,11Z)); Phosphate; Pyrophosphate; Water

Steps:
1. NADH + Dihydroxyacetone phosphate + Hydrogen Ion => NAD + Glycerol 3-phosphate; enzyme: Glycerol-3-phosphate dehydrogenase [NAD(+)], cytoplasmic (GPD1)
2. Isododecanoyl-CoA + Glycerol 3-phosphate => Coenzyme A + LPA(i-12:0/0:0); enzyme: Glycerol-3-phosphate acyltransferase 1, mitochondrial (GPAM)
3. LPA(i-12:0/0:0) + (9Z,11Z)-Octadecadienoyl-CoA => Coenzyme A + PA(i-12:0/18:2(9Z,11Z)); enzyme: 1-acyl-sn-glycerol-3-phosphate acyltransferase epsilon (AGPAT5)
4. Cytidine triphosphate + PA(i-12:0/18:2(9Z,11Z)) => CDP-DG(i-12:0/18:2(9Z,11Z)) + Pyrophosphate; enzyme: Phosphatidate cytidylyltransferase 2 (CDS2); EC 2.7.7.41
5. CDP-DG(i-12:0/18:2(9Z,11Z)) + Glycerol 3-phosphate => Cytidine monophosphate + PGP(i-12:0/18:2(9Z,11Z)); enzyme: CDP-diacylglycerol--glycerol-3-phosphate 3-phosphatidyltransferase, mitochondrial (PGS1); EC 2.7.8.5
6. PGP(i-12:0/18:2(9Z,11Z)) + Water => PG(i-12:0/18:2(9Z,11Z)) + Phosphate; enzyme: Phosphatidylglycerophosphatase and protein-tyrosine phosphatase 1 (PTPMT1)
7. CDP-DG(i-12:0/a-15:0) + PG(i-12:0/18:2(9Z,11Z)) => Cytidine monophosphate + CL(i-12:0/18:2(9Z,11Z)/i-12:0/a-15:0); enzyme: Cardiolipin synthase (CRLS1)

Linked pathways:
Glycolysis via Dihydroxyacetone phosphate

References:
PMID 16678169, PMID 21173190, PMID 22409430, PMID 18238778, PMID 16460752, PMID 24549054, PMID 7772607, PMID 14702039, PMID 17974005